Arginine and proline metabolism in Meiothermus ruber (strain ATCC 35948 / DSM 1279 / VKM B-1258 / 21)
Subsystem of Path2Models BMID000000140705, a genome-scale metabolic model of Meiothermus ruber (strain ATCC 35948 / DSM 1279 / VKM B-1258 / 21). It holds 49 reactions and 81 genes.
The model assigns no subsystems; reactions are grouped by the KEGG pathway of their KEGG reaction, so a group may be only a fragment of its pathway. Arrows are two-way because the pipeline did not curate directions.

1. 2-(Nomega-L-arginino)succinate arginine-lyase (fumarate-forming) (MNXR782_i), EC 4.3.2.1
   L-argininium(1+) + fumarate(2-) ⇌ (N(omega)-L-arginino)succinate(1-)  (intracellular)
   Genes: Mrub_2700 or Mrub_2737 or MetaCyc_GI6U_2747_MONOMER or MetaCyc_GI6U_2784_MONOMER

2. L-Citrulline:L-aspartate ligase (AMP-forming) (MNXR783_i), EC 6.3.4.5
   H(+) + diphosphate(3-) + AMP + (N(omega)-L-arginino)succinate(1-) ⇌ L-citrulline zwitterion + ATP + L-aspartate(1-)  (intracellular)
   Genes: Mrub_2698 or MetaCyc_GI6U_2745_MONOMER

3. Carbamoyl-phosphate:L-ornithine carbamoyltransferase (MNXR3940_i), EC 2.1.3.3
   H(+) + L-citrulline zwitterion + phosphate ⇌ L-ornithinium(1+) + carbamoyl phosphate(2-)  (intracellular)
   Genes: Mrub_2946 or MetaCyc_GI6U_2997_MONOMER

4. L-Arginine amidinohydrolase (MNXR780_i), EC 3.5.3.1
   H2O + L-argininium(1+) ⇌ L-ornithinium(1+) + urea  (intracellular)
   Genes: Mrub_0850 or MetaCyc_GI6U_868_MONOMER or MetaCyc_GI6U_1121_MONOMER

5. N2-Acetyl-L-ornithine:L-glutamate N-acetyltransferase (MNXR33559_i), EC 2.3.1.35
   L-ornithinium(1+) + N-acetyl-L-glutamate(2-) ⇌ N(2)-acetyl-L-ornithine zwitterion + L-glutamate  (intracellular)
   Genes: Mrub_0619 or MetaCyc_GI6U_631_MONOMER

6. N2-Acetyl-L-ornithine amidohydrolase (MNXR437_i), EC 3.5.1.14, 3.5.1.16
   H2O + N(2)-acetyl-L-ornithine zwitterion ⇌ L-ornithinium(1+) + acetate  (intracellular)
   Genes: Mrub_0619

7. L-ornithine ammonia-lyase (cyclizing; L-proline-forming) (MNXR3985_i), EC 4.3.1.12
   L-ornithinium(1+) ⇌ L-proline + NH4(+)  (intracellular)
   Genes: Mrub_0429

8. L-glutamate:NAD+ oxidoreductase (deaminating) (MNXR32818_i), EC 1.4.1.2, 1.4.1.3, 1.4.1.4
   H2O + NAD(+) + L-glutamate ⇌ H(+) + NADH(2-) + NH4(+) + 2-oxoglutarate  (intracellular)
   Genes: Mrub_0389 or Mrub_0390 or Mrub_1802 or Mrub_1890 or Mrub_2408

9. L-Glutamate:NADP+ oxidoreductase (deaminating) (MNXR33333_i), EC 1.4.1.13, 1.4.1.2, 1.4.1.3, 1.4.1.4
   H2O + NADP(+) + L-glutamate ⇌ H(+) + NH4(+) + 2-oxoglutarate + NADPH  (intracellular)
   Genes: Mrub_0389 or Mrub_0390 or Mrub_1802 or Mrub_1890 or Mrub_2408 or MetaCyc_GI6U_394_MONOMER

10. L-erythro-4-hydroxyglutamate:2-oxoglutarate aminotransferase (MNXR59766_i), EC 2.6.1.1, 2.6.1.23
   2-oxoglutarate + 4-hydroxy-L-glutamate(1-) ⇌ L-glutamate + D-4-hydroxy-2-oxoglutarate  (intracellular)
   Genes: Mrub_2408 or Mrub_2355

11. D-Aspartate:2-oxoglutarate aminotransferase (MNXR59767_i), EC 2.6.1.21
   4-hydroxy-L-glutamate(1-) + oxaloacetate ⇌ D-4-hydroxy-2-oxoglutarate + D-aspartate(1-)  (intracellular)
   Genes: Mrub_2355 or Mrub_2408

12. D-4-Hydroxy-2-oxoglutarate glyoxylate-lyase (MNXR56317_i), EC 4.1.1.3, 4.1.2.14, 4.1.3.16
   pyruvate + glyoxylate ⇌ D-4-hydroxy-2-oxoglutarate  (intracellular)
   Genes: Mrub_0276

13. L-Glutamate:ammonia ligase (ADP-forming) (MNXR32767_i), EC 6.3.1.2
   H(+) + L-glutamine zwitterion + ADP + phosphate ⇌ NH4(+) + ATP + L-glutamate  (intracellular)
   Genes: Mrub_0773 or Mrub_2648 or Mrub_2842 or MetaCyc_GI6U_2893_MONOMER or MetaCyc_GI6U_789_MONOMER or MetaCyc_GI6U_2695_MONOMER

14. (S)-1-pyrroline-5-carboxylate:NAD+ oxidoreductase (MNXR32068_i), EC 1.5.1.-, 1.5.1.12
   2 H2O + (S)-1-pyrroline-5-carboxylate + NAD(+) ⇌ H(+) + NADH(2-) + L-glutamate  (intracellular)
   Genes: Mrub_2639

15. (S)-1-pyrroline-5-carboxylate:NADP+ oxidoreductase (MNXR32829_i), EC 1.5.1.12
   2 H2O + (S)-1-pyrroline-5-carboxylate + NADP(+) ⇌ H(+) + NADPH + L-glutamate  (intracellular)
   Genes: Mrub_2639 or MetaCyc_GI6U_2686_MONOMER

16. acetyl-CoA:L-glutamate N-acetyltransferase (MNXR30582_i), EC 2.1.4.1, 2.3.1.1
   H(+) + CoA + N-acetyl-L-glutamate(2-) ⇌ acetyl-CoA(4-) + L-glutamate  (intracellular)
   Genes: Mrub_0619 or Mrub_0824 or Mrub_2701 or MetaCyc_GI6U_631_MONOMER

17. L-Glutamate 5-semialdehyde:NAD+ oxidoreductase (MNXR32297_i), EC 1.5.1.12
   H2O + L-glutamic 5-semialdehyde zwitterion + NAD(+) ⇌ 2 H(+) + NADH(2-) + L-glutamate  (intracellular)
   Genes: Mrub_2639

18. ATP:L-glutamate 5-phosphotransferase (MNXR32778_i), EC 2.7.2.11
   ATP + L-glutamate ⇌ L-gamma-glutamyl phosphate(2-) + ADP  (intracellular)
   Genes: Mrub_1080 or MetaCyc_GI6U_1103_MONOMER

19. L-glutamate-5-semialdehyde:NADP+ 5-oxidoreductase (phosphorylating) (MNXR2454_i), EC 1.2.1.41
   H(+) + L-gamma-glutamyl phosphate(2-) + NADPH ⇌ L-glutamic 5-semialdehyde zwitterion + NADP(+) + phosphate  (intracellular)
   Genes: Mrub_1079 or MetaCyc_GI6U_1102_MONOMER

20. R03314 (MNXR2453_i)
   H(+) + H2O + (S)-1-pyrroline-5-carboxylate ⇌ L-glutamic 5-semialdehyde zwitterion  (intracellular)

21. N-acetyl-L-glutamate-5-semialdehyde:NADP+ 5-oxidoreductase (phosphrylating) (MNXR571_i), EC 1.2.1.38
   H(+) + N-acetyl-L-gamma-glutamyl phosphate(3-) + NADPH ⇌ 2-acetamido-5-oxopentanoate + NADP(+) + phosphate  (intracellular)
   Genes: Mrub_2723 or Mrub_2945 or MetaCyc_GI6U_2770_MONOMER or MetaCyc_GI6U_2996_MONOMER

22. N2-Acetyl-L-ornithine:2-oxoglutarate aminotransferase (MNXR30610_i), EC 2.6.1.11
   2-oxoglutarate + N(2)-acetyl-L-ornithine zwitterion ⇌ 2-acetamido-5-oxopentanoate + L-glutamate  (intracellular)
   Genes: MetaCyc_GI6U_1620_MONOMER

23. putrescine:2-oxoglutarate aminotransferase (MNXR32288_i), EC 2.6.1.29, 2.6.1.82
   putrescine + 2-oxoglutarate ⇌ 4-ammoniobutanal + L-glutamate  (intracellular)
   Genes: Mrub_1580 or MetaCyc_GI6U_1620_MONOMER

24. 4-aminobutanal:NAD+ 1-oxidoreductase (MNXR337_i), EC 1.2.1.-, 1.2.1.19, 1.2.1.3
   H2O + 4-ammoniobutanal + NAD(+) ⇌ 2 H(+) + NADH(2-) + 4-aminobutanoate  (intracellular)
   Genes: Mrub_0152 or Mrub_1373 or Mrub_2233 or MetaCyc_GI6U_153_MONOMER

25. 4-Aminobutyraldehyde:NAD+ oxidoreductase (MNXR14923_i), EC 1.2.1.3
   H2O + 4-ammoniobutanal + NADP(+) ⇌ 2 H(+) + 4-aminobutanoate + NADPH  (intracellular)
   Genes: Mrub_1373 or Mrub_2233

26. L-Proline:NAD+ 5-oxidoreductase (MNXR4062_i), EC 1.5.1.2, 1.5.99.8
   H(+) + H(+) + NADH(2-) + (S)-1-pyrroline-5-carboxylate ⇌ L-proline + NAD(+)  (intracellular)
   Genes: Mrub_1345 or Mrub_2640

27. trans-4-Hydroxy-L-proline:NAD+ 5-oxidoreductase (MNXR3011_i), EC 1.5.1.12, 1.5.1.2
   H(+) + H(+) + NADH(2-) + 1-pyrroline-3-hydroxy-5-carboxylate ⇌ NAD(+) + trans-4-hydroxy-L-proline zwitterion  (intracellular)
   Genes: Mrub_1345

28. trans-4-Hydroxy-L-proline:NADP+ 5-oxidoreductase (MNXR3012_i), EC 1.5.1.12, 1.5.1.2
   H(+) + H(+) + NADPH + 1-pyrroline-3-hydroxy-5-carboxylate ⇌ NADP(+) + trans-4-hydroxy-L-proline zwitterion  (intracellular)
   Genes: Mrub_1345

29. trans-4-Hydroxy-L-proline:(acceptor) oxidoreductase (MNXR59472_i), EC 1.5.-.-, 1.5.1.12, 1.5.99.8
   H(+) + FADH2 + 1-pyrroline-3-hydroxy-5-carboxylate ⇌ trans-4-hydroxy-L-proline zwitterion + FAD  (intracellular)
   Genes: Mrub_1345

30. L-Proline:NADP+ 5-oxidoreductase (MNXR55820_i), EC 1.5.1.2
   2 H(+) + (S)-1-pyrroline-5-carboxylate + NADPH ⇌ L-proline + NADP(+)  (intracellular)
   Genes: Mrub_1345 or Mrub_2640 or MetaCyc_GI6U_1376_MONOMER

31. L-1-Pyrroline-3-hydroxy-5-carboxylate:NADP+ oxidoreductase (MNXR26535_i), EC 1.5.1.12
   2 H2O + NADP(+) + 1-pyrroline-3-hydroxy-5-carboxylate ⇌ H(+) + 4-hydroxy-L-glutamate(1-) + NADPH  (intracellular)
   Genes: Mrub_2639

32. L-1-Pyrroline-3-hydroxy-5-carboxylate:NAD+ oxidoreductase (MNXR26532_i), EC 1.5.1.-, 1.5.1.12
   2 H2O + NAD(+) + 1-pyrroline-3-hydroxy-5-carboxylate ⇌ H(+) + NADH(2-) + 4-hydroxy-L-glutamate(1-)  (intracellular)
   Genes: Mrub_2639 or MetaCyc_GI6U_2686_MONOMER

33. L-erythro-4-Hydroxyglutamate:NAD+ oxidoreductase (MNXR54919_i), EC 1.5.1.12, 1.5.99.8
   H2O + L-4-hydroxyglutamate semialdehyde + NAD(+) ⇌ 2 H(+) + NADH(2-) + 4-hydroxy-L-glutamate(1-)  (intracellular)
   Genes: Mrub_2639 or Mrub_2640

34. N4-Acetylaminobutanal:NAD+ oxidoreductase (MNXR3689_i), EC 1.2.1.3
   2 H(+) + NADH(2-) + 4-acetamidobutanoate ⇌ 4-acetamidobutanal + H2O + NAD(+)  (intracellular)
   Genes: Mrub_1373 or Mrub_2233 or MetaCyc_GI6U_787_MONOMER or MetaCyc_GI6U_1135_MONOMER or MetaCyc_GI6U_1405_MONOMER or MetaCyc_GI6U_2277_MONOMER

35. N-succinyl-L-glutamate 5-semialdehyde:NAD+ oxidoreductase (MNXR4831_i), EC 1.2.1.71
   2 H(+) + NADH(2-) + N-(3-carboxylatopropanoyl)-L-glutamate(3-) ⇌ N-succinyl-L-glutamic 5-semialdehyde(2-) + H2O + NAD(+)  (intracellular)
   Genes: MetaCyc_GI6U_787_MONOMER or MetaCyc_GI6U_1135_MONOMER or MetaCyc_GI6U_1405_MONOMER

36. L-proline:(acceptor) oxidoreductase (MNXR56693_i), EC 1.5.99.8
   H(+) + AH2 + (S)-1-pyrroline-5-carboxylate ⇌ L-proline + an oxidized electron acceptor  (intracellular)
   Genes: Mrub_2640 or Mrub_1345 or MetaCyc_GI6U_2687_MONOMER

37. L-Glutamine amidohydrolase (MNXR32746_i), EC 1.4.1.13, 1.4.7.1, 3.5.1.2, 3.5.1.38, 4.3.3.6, 6.3.5.4, 6.3.5.5
   H2O + L-glutamine zwitterion ⇌ NH4(+) + L-glutamate  (intracellular)
   Genes: Mrub_0773 or Mrub_2648 or Mrub_2842 or MetaCyc_GI6U_937_MONOMER or MetaCyc_GI6U_358_MONOMER or MetaCyc_GI6U_360_MONOMER or MetaCyc_GI6U_1845_MONOMER or MetaCyc_GI6U_2750_MONOMER

38. 4-Guanidinobutanamide amidohydrolase (MNXR55041_i), EC 3.5.1.4
   H2O + 4-guanidiniumylbutanamide(1+) ⇌ 4-guanidinobutanoic acid zwitterion + NH4(+)  (intracellular)
   Genes: Mrub_2929 or MetaCyc_GI6U_2980_MONOMER or MetaCyc_GI6U_1536_MONOMER

39. Agmatine iminohydrolase (MNXR6639_i), EC 3.5.3.12
   H2O + agmatinium(2+) ⇌ N-carbamoylputrescinium(1+) + NH4(+)  (intracellular)
   Genes: Mrub_0071 or MetaCyc_GI6U_71_MONOMER

40. N-Carbamoylputrescine amidohydrolase (MNXR6619_i), EC 3.5.1.53
   2 H(+) + N-carbamoylputrescinium(1+) + H2O ⇌ putrescine + CO(2) + NH4(+)  (intracellular)
   Genes: Mrub_0070 or MetaCyc_GI6U_70_MONOMER

41. S-adenosyl-L-methionine carboxy-lyase [(5-deoxy-5-adenosyl)(3-aminopropyl)methylsulfonium-forming] (MNXR484_i), EC 4.1.1.50
   H(+) + S-adenosyl-L-methionine ⇌ CO(2) + S-adenosylmethioninaminium  (intracellular)
   Genes: Mrub_1564 or Mrub_2528 or MetaCyc_GI6U_1602_MONOMER

42. S-adenosylmethioninamine:putrescine 3-aminopropyltransferase (MNXR4892_i), EC 2.5.1.16
   H(+) + spermidine(3+) + 5'-S-methyl-5'-thioadenosine ⇌ putrescine + S-adenosylmethioninaminium  (intracellular)
   Genes: Mrub_1565

43. S-adenosylmethioninamine:spermidine 3-aminopropyltransferase (MNXR4895_i), EC 2.5.1.16, 2.5.1.22
   H(+) + 5'-S-methyl-5'-thioadenosine + spermine(4+) ⇌ spermidine(3+) + S-adenosylmethioninaminium  (intracellular)
   Genes: Mrub_1565 or MetaCyc_GI6U_1603_MONOMER

44. Agmatine amidinohydrolase (MNXR558_i), EC 3.5.3.11
   H2O + agmatinium(2+) ⇌ urea + putrescine  (intracellular)
   Genes: Mrub_1047 or Mrub_1098 or MetaCyc_GI6U_1070_MONOMER or MetaCyc_GI6U_1121_MONOMER

45. L-arginine carboxy-lyase (agmatine-forming) (MNXR778_i), EC 4.1.1.19
   H(+) + L-argininium(1+) ⇌ CO(2) + agmatinium(2+)  (intracellular)
   Genes: Mrub_2839 or MetaCyc_GI6U_2890_MONOMER

46. Carbon-dioxide:ammonia ligase (ADP-forming,carbamate-phosphorylating) (MNXR6370_i), EC 6.3.4.16
   3 H(+) + carbamoyl phosphate(2-) + 2 ADP + phosphate ⇌ CO(2) + NH4(+) + H2O + 2 ATP  (intracellular)
   Genes: MetaCyc_GI6U_937_MONOMER

47. urea-1-carboxylate amidohydrolase (MNXR681_i), EC 3.5.1.54
   3 H(+) + urea-1-carboxylate + H2O ⇌ 2 CO(2) + 2 NH4(+)  (intracellular)
   Genes: MetaCyc_GI6U_2117_MONOMER

48. ATP:carbamate phosphotransferase (MNXR1064_i), EC 2.7.2.2
   2 H(+) + carbamoyl phosphate(2-) + ADP ⇌ CO(2) + NH4(+) + ATP  (intracellular)

49. ATP:N-acetyl-L-glutamate 5-phosphotransferase (MNXR382_i), EC 2.7.2.8
   ATP + N-acetyl-L-glutamate(2-) ⇌ N-acetyl-L-gamma-glutamyl phosphate(3-) + ADP  (intracellular)
   Genes: Mrub_2721 or Mrub_2778 or MetaCyc_GI6U_2768_MONOMER or MetaCyc_GI6U_2826_MONOMER

Genes: Mrub_2698, MetaCyc_GI6U_2745_MONOMER, Mrub_2700, Mrub_2737, MetaCyc_GI6U_2747_MONOMER, MetaCyc_GI6U_2784_MONOMER, Mrub_0389, Mrub_0390, Mrub_1802, Mrub_1890, Mrub_2408, MetaCyc_GI6U_394_MONOMER, Mrub_0773, Mrub_2648, Mrub_2842, MetaCyc_GI6U_2893_MONOMER, MetaCyc_GI6U_789_MONOMER, MetaCyc_GI6U_2695_MONOMER, Mrub_2639, MetaCyc_GI6U_2686_MONOMER, Mrub_1565, Mrub_1564, Mrub_2528, MetaCyc_GI6U_1602_MONOMER, Mrub_2946, MetaCyc_GI6U_2997_MONOMER, Mrub_0850, MetaCyc_GI6U_868_MONOMER, MetaCyc_GI6U_1121_MONOMER, Mrub_0619, Mrub_0824, Mrub_2701, MetaCyc_GI6U_631_MONOMER, Mrub_2721, Mrub_2778, MetaCyc_GI6U_2768_MONOMER, MetaCyc_GI6U_2826_MONOMER, Mrub_2723, Mrub_2945, MetaCyc_GI6U_2770_MONOMER, MetaCyc_GI6U_2996_MONOMER, Mrub_1345, Mrub_2640, MetaCyc_GI6U_1376_MONOMER, MetaCyc_GI6U_2687_MONOMER, Mrub_2355, Mrub_0276, Mrub_2929, MetaCyc_GI6U_2980_MONOMER, MetaCyc_GI6U_1536_MONOMER, Mrub_2839, MetaCyc_GI6U_2890_MONOMER, Mrub_1047, Mrub_1098, MetaCyc_GI6U_1070_MONOMER, Mrub_0071, MetaCyc_GI6U_71_MONOMER, Mrub_0070, MetaCyc_GI6U_70_MONOMER, Mrub_1080, MetaCyc_GI6U_1103_MONOMER, Mrub_1079, MetaCyc_GI6U_1102_MONOMER, Mrub_1580, MetaCyc_GI6U_1620_MONOMER, Mrub_0152, Mrub_1373, Mrub_2233, MetaCyc_GI6U_153_MONOMER, MetaCyc_GI6U_787_MONOMER, MetaCyc_GI6U_1135_MONOMER, MetaCyc_GI6U_1405_MONOMER, MetaCyc_GI6U_2277_MONOMER, Mrub_0429, MetaCyc_GI6U_1603_MONOMER, MetaCyc_GI6U_937_MONOMER, MetaCyc_GI6U_358_MONOMER, MetaCyc_GI6U_360_MONOMER, MetaCyc_GI6U_1845_MONOMER, MetaCyc_GI6U_2750_MONOMER, MetaCyc_GI6U_2117_MONOMER